Lactobacillus farciminis KCTC 3681 = DSM 20184 (Tjmoutinho/Lactobacillus): Pyrimidine metabolism
Organism: Companilactobacillus farciminis KCTC 3681 = DSM 20184
28 reactions and 31 genes.
The model file names no subsystems; reactions are grouped by the subsystem or pathway that their identifiers have in BiGG, VMH, KEGG or MetaCyc, so a group may be only a fragment of its pathway.

1. ATP:CMP phosphotransferase (rxn00364_c), EC 2.7.4.14, 2.7.4.25
   ATP + CMP + H+ <=> ADP + CDP  (cytosol)
   Genes: 936140_._5_._peg_._138

2. 2'-Deoxycytidine diphosphate:oxidized-thioredoxin 2'-oxidoreductase (rxn06076_c), EC 1.17.4.1
   CDP + trdrd => H2O + dCDP + trdox  (cytosol)
   Genes: 936140_._5_._peg_._806 and 936140_._5_._peg_._807 and 936140_._5_._peg_._808

3. ATP:dCMP phosphotransferase (rxn01219_c), EC 2.7.4.14, 2.7.4.25
   ATP + H+ + dCMP <=> ADP + dCDP  (cytosol)
   Genes: 936140_._5_._peg_._138

4. NADPH:oxidized-thioredoxin oxidoreductase (rxn05289_c), EC 1.6.4.5, 1.8.1.9
   NADPH + H+ + trdox <=> NADP + trdrd  (cytosol)
   Genes: 936140_._5_._peg_._1217 or 936140_._5_._peg_._2360 or 936140_._5_._peg_._2481

5. 2'-Deoxyuridine 5'-triphosphate:oxydized-thioredoxin 2'-oxidoreductase (rxn05235_c), EC 1.17.4.2
   CTP + trdrd => H2O + dCTP + trdox  (cytosol)
   Genes: 936140_._5_._peg_._2021

6. 2'-Deoxyuridine 5'-triphosphate:oxydized-thioredoxin 2'-oxidoreductase (rxn05236_c), EC 1.17.4.2
   UTP + trdrd => H2O + dUTP + trdox  (cytosol)
   Genes: 936140_._5_._peg_._2021

7. dUTP nucleotidohydrolase (rxn01519_c), EC 3.6.1.19, 3.6.1.23
   H2O + dUTP => PPi + 2 H+ + dUMP  (cytosol)
   Genes: 936140_._5_._peg_._919 or 936140_._5_._peg_._2326

8. ATP:deoxyuridine 5'-phosphotransferase (rxn01518_c), EC 2.7.1.21
   ATP + Deoxyuridine <=> ADP + H+ + dUMP  (cytosol)
   Genes: 936140_._5_._peg_._1944

9. ATP:dUMP phosphotransferase (rxn01517_c), EC 2.7.4.4, 2.7.4.9
   ATP + H+ + dUMP <=> ADP + dUDP  (cytosol)
   Genes: 936140_._5_._peg_._1421

10. 5,10-Methylenetetrahydrofolate:dUMP C-methyltransferase (rxn01520_c), EC 2.1.1.45
   5-10-Methylenetetrahydrofolate + dUMP => dTMP + Dihydrofolate  (cytosol)
   Genes: 936140_._5_._peg_._116

11. ATP:thymidine 5'-phosphotransferase (rxn01143_c), EC 2.7.1.21
   ATP + Thymidine <=> ADP + H+ + dTMP  (cytosol)
   Genes: 936140_._5_._peg_._1944

12. ATP:dTMP phosphotransferase (rxn01513_c), EC 2.7.4.12, 2.7.4.13, 2.7.4.9
   ATP + H+ + dTMP <=> ADP + dTDP  (cytosol)
   Genes: 936140_._5_._peg_._1602

13. 2'-Deoxyuridine 5'-diphosphate:oxidized-thioredoxin 2'-oxidoreductase (rxn06075_c), EC 1.17.4.1
   UDP + trdrd => H2O + dUDP + trdox  (cytosol)
   Genes: 936140_._5_._peg_._806 and 936140_._5_._peg_._807 and 936140_._5_._peg_._808

14. Cytosine aminohydrolase (rxn00717_c), EC 3.5.4.1
   H2O + H+ + Cytosine => NH3 + Uracil  (cytosol)
   Genes: 936140_._5_._peg_._244

15. uracil hydro-lyase (adding D-ribose 5-phosphate;pseudouridine-5'-phosphate-forming) (rxn00776_c), EC 3.2.-.-, 4.2.1.70
   Uracil + ribose-5-phosphate => H2O + Pseudouridine 5'-phosphate  (cytosol)
   Genes: 936140_._5_._peg_._142 and 936140_._5_._peg_._51

16. UMP:diphosphate phospho-alpha-D-ribosyltransferase (rxn00711_c), EC 2.4.2.9
   Uracil + PRPP => PPi + H+ + UMP  (cytosol)
   Genes: 936140_._5_._peg_._1940 and 936140_._5_._peg_._52

17. ATP:UMP phosphotransferase (rxn00119_c), EC 2.7.4.14, 2.7.4.22, 2.7.4.4
   ATP + H+ + UMP <=> ADP + UDP  (cytosol)
   Genes: 936140_._5_._peg_._1006 or 936140_._5_._peg_._1421

18. Orotidine-5'-phosphate:diphosphate phospho-alpha-D-ribosyl-transferase (rxn01362_c), EC 2.4.2.10
   PRPP + Orotate => PPi + H+ + Orotidylic acid  (cytosol)
   Genes: 936140_._5_._peg_._1376 or 936140_._5_._peg_._1468

19. orotidine-5'-phosphate carboxy-lyase (UMP-forming) (rxn00710_c), EC 4.1.1.23
   H+ + Orotidylic acid => CO2 + UMP  (cytosol)
   Genes: 936140_._5_._peg_._1377

20. (S)-Dihydroorotate amidohydrolase (rxn01465_c), EC 3.5.2.3
   H2O + S-Dihydroorotate <=> H+ + N-Carbamoyl-L-aspartate  (cytosol)
   Genes: 936140_._5_._peg_._1378

21. ITP:cytidine 5'-phosphotransferase (rxn00707_c), EC 2.7.1.48
   ITP + Cytidine <=> CMP + H+ + IDP  (cytosol)
   Genes: 936140_._5_._peg_._138

22. UTP:L-glutamine amido-ligase (ADP-forming) (rxn00412_c), EC 6.3.4.2
   H2O + ATP + L-Glutamine + UTP => ADP + Phosphate + L-Glutamate + CTP + 2 H+  (cytosol)
   Genes: 936140_._5_._peg_._1061 or 936140_._5_._peg_._1560

23. UTP:ammonia ligase(ADP-forming) (rxn00410_c), EC 6.3.4.2
   ATP + NH3 + UTP <=> ADP + Phosphate + CTP + 2 H+  (cytosol)
   Genes: 936140_._5_._peg_._1061 or 936140_._5_._peg_._1560

24. 5-Methylcytosine aminohydrolase (rxn01025_c), EC 3.5.4.1
   H2O + H+ + 5-Methylcytosine => NH3 + Thymine  (cytosol)
   Genes: 936140_._5_._peg_._244

25. hydrogen-carbonate:L-glutamine amido-ligase (ADP-forming, carbamate-phosphorylating) (rxn00414_c), EC 6.3.5.5
   H2O + 2 ATP + L-Glutamine + H2CO3 => 2 ADP + Phosphate + L-Glutamate + 2 H+ + Carbamoylphosphate  (cytosol)
   Genes: (936140_._5_._peg_._1238 or 936140_._5_._peg_._53) and 936140_._5_._peg_._1239

26. Carbamoyl-phosphate:L-aspartate carbamoyltransferase (rxn01018_c), EC 2.1.3.2
   L-Aspartate + Carbamoylphosphate => Phosphate + H+ + N-Carbamoyl-L-aspartate  (cytosol)
   Genes: 936140_._5_._peg_._1379

27. Deoxycytidine aminohydrolase (rxn01800_c), EC 3.5.4.14, 3.5.4.5
   H2O + H+ + Deoxycytidine => NH3 + Deoxyuridine  (cytosol)
   Genes: 936140_._5_._peg_._1414

28. Cytidine aminohydrolase (rxn01368_c), EC 3.5.4.5
   H2O + H+ + Cytidine => NH3 + Uridine  (cytosol)
   Genes: 936140_._5_._peg_._1414